Pentose and glucuronate interconversions in Yersinia enterocolitica subsp enterocolitica 8081
Subsystem of AGORA2 Yersinia enterocolitica subsp enterocolitica 8081, a genome-scale metabolic model of Yersinia enterocolitica subsp enterocolitica 8081, version 2.01. It holds 14 reactions and 18 genes.

reaction | equation | compartment | EC | gene rule | PMID
A5PISO: arabinose-5-phosphate isomerase | D-ribulose 5-phosphate(2-) <=> D-Arabinose 5-phosphate | cytosol | 5.3.1.13 | g.26596.CDS.3028 or g.26596.CDS.2637 | -
ARAI: L-arabinose isomerase | L-arabinose <=> L-Ribulose | cytosol | 5.3.1.4 | g.26596.CDS.2172 or (g.26596.CDS.3089 or g.26596.CDS.4206 or g.26596.CDS.2721) | -
DRIBI: D ribose aldose ketose isomerase | D-ribose <=> D-ribulose | cytosol | - | g.26596.CDS.2249 | -
GUI1: glucuronate isomerase (D-glucuronate) | D-glucuronate <=> D-Fructuronate | cytosol | 5.3.1.12 | g.26596.CDS.3677 | -
MANAO: Mannonate oxidoreductase | D-Mannonate + NAD+ <=> D-Fructuronate + H+ + NADH | cytosol | 1.1.1.57 | g.26596.CDS.1205 | -
GUI2: glucuronate isomerase (D-galacturonate) | D-Galacturonate <=> D-Tagaturonate | cytosol | 5.3.1.12 | g.26596.CDS.3677 | -
TAGURr: tagaturonate reductase | D-Altronate + NAD+ <=> H+ + NADH + D-Tagaturonate | cytosol | 1.1.1.58 | g.26596.CDS.3814 | -
LCARRy: Lacaldehyde reductase (R-propane-1,2-diol forming), NADPH | H+ + (R)-lactaldehyde + NADPH <=> (R)-propane-1,2-diol + NADP+ | cytosol | 1.1.1.21 | g.26596.CDS.2007 | -
MNNH: D-mannonate hydrolyase | D-Mannonate => 2-Dehydro-3-deoxy-D-gluconate + H2O | cytosol | 4.2.1.8 | g.26596.CDS.1097 | -
PRKIN: ATP:D-ribulose-5-phosphate 1-phosphotransferase | ATP + D-ribulose 5-phosphate(2-) <=> ADP + H+ + D-Ribulose 1,5-bisphosphate | cytosol | 2.7.1.19 | g.26596.CDS.184 | -
RB5PE: L-ribulose-5-phosphate 3-epimerase | L-Ribulose 5-phosphate <=> L-Xylulose 5-phosphate | cytosol | 5.1.3.22, 5.-.-.- | 393305.7.4226_38.peg | -
RBP4E: L-ribulose-phosphate 4-epimerase | L-Ribulose 5-phosphate <=> D-xylulose 5-phosphate(2-) | cytosol | 5.1.3.4 | g.26596.CDS.2320 | -
UDPGDr: UDPglucoseNAD+ oxidoreductase | H2O + 2 NAD+ + UDPglucose <=> 3 H+ + 2 NADH + UDP-D-glucuronate | cytosol | 1.1.1.22 | g.26596.CDS.2400 | -
XYLI1: xylose isomerase | aldehydo-D-xylose <=> D-xylulose | cytosol | 5.3.1.5 | g.26596.CDS.4292 or g.26596.CDS.4241 | -

Genes: g.26596.CDS.3028, g.26596.CDS.2637, g.26596.CDS.2172, g.26596.CDS.3089, g.26596.CDS.4206, g.26596.CDS.2721, g.26596.CDS.2249, g.26596.CDS.3677, g.26596.CDS.2007, g.26596.CDS.1205, g.26596.CDS.1097, g.26596.CDS.184, 393305.7.4226_38.peg, g.26596.CDS.2320, g.26596.CDS.3814, g.26596.CDS.2400, g.26596.CDS.4292, g.26596.CDS.4241